# Cardiolipin Biosynthesis CL(a-13:0/i-16:0/i-24:0/i-19:0) (SMP0046863, PW047769)

Organism: Homo sapiens
Category: Disease

## Reactions
1. NADH + Dihydroxyacetone phosphate + Hydrogen Ion => NAD + Glycerol 3-phosphate; catalyst: Glycerol-3-phosphate dehydrogenase [NAD(+)], cytoplasmic (GPD1)
2. Anteisotridecanoyl-CoA + Glycerol 3-phosphate => Coenzyme A + LPA(a-13:0/0:0); catalyst: Glycerol-3-phosphate acyltransferase 1, mitochondrial (GPAM)
3. Isohexadecanoyl-CoA + LPA(a-13:0/0:0) => Coenzyme A + PA(a-13:0/i-16:0); catalyst: 1-acyl-sn-glycerol-3-phosphate acyltransferase epsilon (AGPAT5)
4. Cytidine triphosphate + PA(a-13:0/i-16:0) => CDP-DG(a-13:0/i-16:0) + Pyrophosphate; catalyst: Phosphatidate cytidylyltransferase 2 (CDS2); EC 2.7.7.41
5. CDP-DG(a-13:0/i-16:0) + Glycerol 3-phosphate => Cytidine monophosphate + PGP(a-13:0/i-16:0); catalyst: CDP-diacylglycerol--glycerol-3-phosphate 3-phosphatidyltransferase, mitochondrial (PGS1); EC 2.7.8.5
6. Water + PGP(a-13:0/i-16:0) => Phosphate + PG(a-13:0/i-16:0); catalyst: Phosphatidylglycerophosphatase and protein-tyrosine phosphatase 1 (PTPMT1)
7. CDP-DG(i-24:0/i-19:0) + PG(a-13:0/i-16:0) => Cytidine monophosphate + CL(a-13:0/i-16:0/i-24:0/i-19:0); catalyst: Cardiolipin synthase (CRLS1)

## Linked pathways
Glycolysis via Dihydroxyacetone phosphate

## Proteins
Phosphatidate cytidylyltransferase 2 (CDS2, O95674); Cardiolipin synthase (CRLS1, Q9UJA2); CDP-diacylglycerol--glycerol-3-phosphate 3-phosphatidyltransferase, mitochondrial (PGS1, Q32NB8); Glycerol-3-phosphate acyltransferase 1, mitochondrial (GPAM, Q9HCL2); Glycerol-3-phosphate dehydrogenase [NAD(+)], cytoplasmic (GPD1, P21695); Phosphatidylglycerophosphatase and protein-tyrosine phosphatase 1 (PTPMT1, Q8WUK0); 1-acyl-sn-glycerol-3-phosphate acyltransferase epsilon (AGPAT5, Q9NUQ2)

## Metabolites
Anteisotridecanoyl-CoA; CDP-DG(a-13:0/i-16:0); CDP-DG(i-24:0/i-19:0); CL(a-13:0/i-16:0/i-24:0/i-19:0); Coenzyme A; Cytidine monophosphate; Cytidine triphosphate; Dihydroxyacetone phosphate; Glycerol 3-phosphate; Hydrogen Ion; Isohexadecanoyl-CoA; LPA(a-13:0/0:0); NAD; NADH; PA(a-13:0/i-16:0); PG(a-13:0/i-16:0); PGP(a-13:0/i-16:0); Phosphate; Pyrophosphate; Water

## Description
Cardiolipin (CL) is an important component of the inner mitochondrial membrane where it constitutes about 20% of the total lipid composition. It is essential for the optimal function of numerous enzymes that are involved in mitochondrial energy metabolism. (Wikipedia) Cardiolipin biosynthesis occurs mainly in the mitochondria, but there also exists an alternative synthesis route for CDP-diacylglycerol that takes place in the endoplasmic reticulum. This second route may supplement this pathway. All membrane-localized enzymes are coloured dark green in the image. First, dihydroxyacetone phosphate (or glycerone phosphate) from glycolysis is used by the cytosolic enzyme glycerol-3-phosphate dehydrogenase [NAD(+)] to synthesize sn-glycerol 3-phosphate. Second, the mitochondrial outer membrane enzyme glycerol-3-phosphate acyltransferase esterifies an acyl-group to the sn-1 position of sn-glycerol 3-phosphate to form 1-acyl-sn-glycerol 3-phosphate (lysophosphatidic acid or LPA). Third, the enzyme 1-acyl-sn-glycerol-3-phosphate acyltransferase converts LPA into phosphatidic acid (PA or 1,2-diacyl-sn-glycerol 3-phosphate) by esterifying an acyl-group to the sn-2 position of the glycerol backbone. PA is then transferred to the inner mitochondrial membrane to continue cardiolipin synthesis. Fourth, magnesium-dependent phosphatidate cytidylyltransferase catalyzes the conversion of PA into CDP-diacylglycerol. Fifth, CDP-diacylglycerol--glycerol-3-phosphate 3-phosphatidyltransferase synthesizes phosphatidylglycerophosphate (PGP). Sixth, phosphatidylglycerophosphatase and protein-tyrosine phosphatase dephosphorylates PGP to form phosphatidylglycerol (PG). Last, cardiolipin synthase catalyzes the synthesis of cardiolipin by transferring a phosphatidyl group from a second CDP-diacylglycerol to PG. It requires a divalent metal cation cofactor. Newly synthesized cardiolipins undergo remodeling, a process carried out by the enzyme tafazzin. A mutated tafazzin gene disrupts this post-synthetic remodeling and causes Barth syndrome (BTHS), an X-linked human disease (PMID: 16973164). BTHS patients seem to lack acyl specificity and consequently, many potential cardiolipin species can exist (PMID: 16226238).

## References
PMID 16678169, PMID 21173190, PMID 22409430, PMID 18238778, PMID 16460752, PMID 24549054, PMID 7772607, PMID 14702039, PMID 17974005